Pseudomonas_aeruginosa_H47921_SEED_model (liaochen1988/Source_code_for_Pseudomonas_Metabolomics_Paper), a genome-scale metabolic model of Pseudomonas aeruginosa: subsystems with one or two reactions
The model file names no subsystems; reactions are grouped by the subsystem or pathway that their identifiers have in BiGG, VMH, KEGG or MetaCyc, so a group may be only a fragment of its pathway.

- H2O + Isochorismate => Pyruvate + 2,3-Dihydroxy-2,3-dihydrobenzoate in the cytosol_0. Isochorismate pyruvate-hydrolase (EC 3.3.2.1), encoded by fig|287.6621.peg.1260 or fig|287.6621.peg.3904.
Subsystem: Biosynthesis of siderophore group nonribosomal peptides

- H+ + 6-Oxohexanoate <=> H2O + Cyclohexan-1,2-dione in the cytosol_0. cyclohexane 1 2 dione acylhydrolase decyclizing (EC 3.7.1.11), encoded by fig|287.6621.peg.3489.
- H2O + O2 + Cyclohexanamine <=> NH3 + H2O2 + Cyclohexanone in the cytosol_0. Cyclohexylamine:oxygen oxidoreductase (deaminating) (EC 1.4.3.12), encoded by fig|287.6621.peg.4981.
Subsystem: Caprolactam degradation

- H2O + H+ + Guanosine <=> NH3 + Xanthosine in the cytosol_0. Guanosine aminohydrolase (EC 3.5.4.15), encoded by fig|287.6621.peg.5897.
Subsystem: superpathway of purines degradation in plants

- Glycerol-3-phosphate + Ubiquinone-8 => Glycerone-phosphate + Ubiquinol-8 in the cytosol_0. sn glycerol 3 phosphate ubiquinone 8 oxidoreductase (EC 1.1.5.3, 1.1.99.5), encoded by fig|287.6621.peg.2128 or fig|287.6621.peg.1556.
- Glycerol-3-phosphate + 2-Demethylmenaquinone 8 => Glycerone-phosphate + 2-Demethylmenaquinol 8 in the cytosol_0. anaerobic glycerol 3 phosphate dehydrogenase (EC 1.1.5.3, 1.1.99.5), encoded by fig|287.6621.peg.2128 or fig|287.6621.peg.1556.
Subsystem: glycerol-3-phosphate to cytochrome bo oxidase electron transfer

- H2O + PPi => 2 Phosphate + H+ in the cytosol_0. diphosphate phosphohydrolase (EC 3.6.1.1), encoded by fig|287.6621.peg.1042.
Subsystem: (aminomethyl)phosphonate degradation

- NAD + GLCN <=> NADH + H+ + 5-Dehydrogluconate in the cytosol_0. D-Gluconate:NAD+ 5-oxidoreductase (EC 1.1.1.69), encoded by fig|287.6621.peg.3193.
- NADP + GLCN <=> NADPH + H+ + 5-Dehydrogluconate in the cytosol_0. D-Gluconate:NADP+ 5-oxidoreductase (EC 1.1.1.69), encoded by fig|287.6621.peg.3193.
Subsystem: L-idonate degradation

- Ceramide + Lecithin <=> Sphingomyelin + 1,2-Diacyl-sn-glycerol in the cytosol_0. ceramide:phosphatidylcholine cholinephosphotransferase (EC 2.7.8.27), encoded by fig|287.6621.peg.1590.
Subsystem: Sphingolipid metabolism

- Kievitone hydrate <=> H2O + Kievitone in the cytosol_0. Kievitone-hydrate hydro-lyase (EC 4.2.1.95), encoded by fig|287.6621.peg.3787 or fig|287.6621.peg.4024.
Subsystem: kievitone detoxification

- O2 + 3-Fluorocatechol <=> 2 H+ + 2-Fluoro-cis,cis-muconate in the cytosol_0. 3-fluorocatechol:oxygen 1,2-oxidoreductase (EC 1.13.11.1), encoded by fig|287.6621.peg.2862.
- O2 + 4-Fluorocatechol <=> 2 H+ + 3-Fluoro-cis,cis-muconate in the cytosol_0. 4-fluorocatechol:oxygen 1,2-oxidoreductase (EC 1.13.11.1), encoded by fig|287.6621.peg.2862.
Subsystem: Fluorobenzoate degradation

- H2O + 6-Oxo-2-hydroxycyclohexane-1-carboxyl-CoA <=> H+ + 3-Hydroxypimelyl-CoA in the cytosol_0. rxn03872 (EC 3.1.2.-, 3.7.1.21), encoded by fig|287.6621.peg.1511.
Subsystem: anaerobic aromatic compound degradation (Thauera aromatica)

- H2O + NAD + beta-Alanopine <=> NADH + Pyruvate + H+ + beta-Alanine in the cytosol_0. N D 1 carboxyethyl beta alanine NAD oxidoreductase beta alanine forming (EC 1.5.1.26), encoded by fig|287.6621.peg.443.
Subsystem: pyruvate fermentation to opines

- (3S)-Citryl-CoA <=> Acetyl-CoA + Oxaloacetate + H+ in the cytosol_0. 3S citryl CoA oxaloacetate lyase acetyl CoA forming (EC 4.1.3.34), encoded by fig|287.6621.peg.2192.
- Fumarate + FADH2 => FAD + Succinate + H+ in the cytosol_0. Succinate:(acceptor) oxidoreductase (EC 1.3.99.1), encoded by fig|287.6621.peg.4001 or fig|287.6621.peg.4000 or (fig|287.6621.peg.3999 and fig|287.6621.peg.3998 and unknown gene).
Subsystem: Carbon fixation pathways in prokaryotes

- NADPH + 4 H+ + 3 Malonyl-CoA + 4-Coumaroyl-CoA <=> H2O + NADP + 4 CoA + 3 CO2 + Isoliquiritigenin in the cytosol_0. malonyl-CoA:4-coumaroyl-CoA malonyltransferase (cyclizing, reducing) (EC 1.3.1.-, 2.3.1.170, 2.3.1.74), encoded by fig|287.6621.peg.1551 or fig|287.6621.peg.241.
Subsystem: Flavonoid biosynthesis

- L-Glutamate + L-3-Cyanoalanine <=> H2O + gamma-Glutamyl-beta-cyanoalanine in the cytosol_0. (5-Glutamyl)-peptide:amino-acid 5-glutamyltransferase (EC 2.3.2.2), encoded by fig|287.6621.peg.454 or fig|287.6621.peg.4241 or fig|287.6621.peg.176.
- (Z)-Phenylacetaldehyde oxime <=> H2O + Benzyl cyanide in the cytosol_0. (Z)-phenylacetaldehyde-oxime hydro-lyase (EC 4.99.1.7), encoded by fig|287.6621.peg.6159 or fig|287.6621.peg.5753.
Subsystem: Cyanoamino acid metabolism

- NADPH + O2 + H+ + (+)-Limonene <=> H2O + NADP + (+)-trans-Carveol in the cytosol_0. limonene NADPH oxygen oxidoreductase 6 hydroxylating (EC 1.14.13.80, 1.14.14.53), encoded by fig|287.6621.peg.2254.
Subsystem: Monoterpenoid biosynthesis

- 2 Sucrose <=> D-Glucose + 1F-beta-D-Fructosylsucrose in the cytosol_0. sucrose sucrose 1 beta D fructosyltransferase (EC 2.4.1.99), encoded by fig|287.6621.peg.5742 or fig|287.6621.peg.5164.
Subsystem: fructan biosynthesis

- H2O + Dehydroepiandrosterone sulfate <=> Sulfate + H+ + DHA in the cytosol_0. 3beta-Hydroxyandrost-5-en-17-one 3-sulfate sulfohydrolase (EC 3.1.6.2), encoded by fig|287.6621.peg.31.
Subsystem: Steroid hormone biosynthesis

- Glycerol [cytosol_0] <=> Glycerol [extracellular_0]. glycerol transport in/out via diffusion reversible, encoded by fig|287.6621.peg.1560.
Subsystem: glycerol degradation I

- Pyruvate + Propanal <=> 4-Hydroxy-2-oxohexanoate in the cytosol_0. 4-hydroxy-2-oxopentanoate aldolase(p-xylene) (EC 4.1.3.-, 4.1.3.39, 4.1.3.43), encoded by fig|287.6621.peg.4501.
Subsystem: Xylene degradation

- ATP + Dephospho-CoA <=> Adenine + 2'-(5''-triphosphoribosyl)-3'-dephospho-CoA in the cytosol_0. ATP 3 dephospho CoA 5 triphosphoribosyltransferase (EC 2.4.2.52, 2.7.8.25), encoded by fig|287.6621.peg.5455.
Subsystem: citrate lyase activation

- Muconolactone <=> H+ + cis,cis-Muconate in the cytosol_0. 2,5-Dihydro-5-oxofuran-2-acetate lyase (decyclizing) (EC 5.5.1.1), encoded by fig|287.6621.peg.2860.
- Muconolactone <=> 3-oxoadipate-enol-lactone in the cytosol_0. 5 oxo 2 5 dihydrofuran 2 acetate delta3 delat2 isomerase (EC 5.3.3.4), encoded by fig|287.6621.peg.2861.
Subsystem: catechol degradation to beta-ketoadipate

- Glycerol-3-phosphate + strcoa => CoA + 1-octadecanoyl-sn-glycerol 3-phosphate in the cytosol_0. acyl CoA sn glycerol 3 phosphate 1 O acyltransferase (EC 2.3.1.15), encoded by fig|287.6621.peg.1466.
Subsystem: superpathway of phospholipid biosynthesis I (bacteria)

- L-Arginine + Glyceraldehyde3-phosphate <=> Phosphate + H+ + L-N2-(2-Carboxyethyl)arginine in the cytosol_0. rxn03762 (EC 2.5.1.66), encoded by fig|287.6621.peg.5239.
Subsystem: Clavulanic acid biosynthesis

- NADP + 3-Hydroxybutanoyl-CoA <=> NADPH + 2 H+ + Acetoacetyl-CoA in the cytosol_0. (S)-3-Hydroxybutanoyl-CoA:NADP+ oxidoreductase (EC 1.1.1.157, 1.1.1.36), encoded by fig|287.6621.peg.3954.
Subsystem: acetyl-CoA fermentation to butanoate II

- O2 + Resacetophenone <=> Formate + 2 H+ + 4-Hydroxybenzoate in the cytosol_0. 2,4'-dihydroxyacetophenone oxidoreductase (C-C-bond-cleaving) (EC 1.13.11.41), encoded by fig|287.6621.peg.976.
Subsystem: Bisphenol degradation

- 2 GSH + 15(S)-HPETE <=> H2O + Oxidized glutathione + 15(S)-HETE in the cytosol_0. Glutathione: 15-HPETE oxidoreductase (EC 1.11.1.9), encoded by fig|287.6621.peg.4295 or fig|287.6621.peg.4860 or fig|287.6621.peg.2340.
- 2 GSH + 5(S)-HPETE <=> H2O + Oxidized glutathione + 5-HETE in the cytosol_0. Glutathione: 5-HPETE oxidoreductase (EC 1.11.1.9), encoded by fig|287.6621.peg.4295 or fig|287.6621.peg.4860 or fig|287.6621.peg.2340.
Subsystem: Arachidonic acid metabolism

- CMP + 2 H+ + Plasmenylethanolamine <=> CDPethanolamine + 1-Alkenyl-2-acylglycerol in the cytosol_0. rxn07261 (EC 2.7.8.1), encoded by fig|287.6621.peg.5203.
- CDPethanolamine + 1-Alkyl-2-acylglycerol <=> CMP + 2 H+ + 1-Alkyl-2-acylglycerophosphoethanolamine in the cytosol_0. CDPethanolamine 1 alkyl 2 acylglycerol ethanolaminephosphotransferase (EC 2.7.8.1), encoded by fig|287.6621.peg.5203.
Subsystem: Ether lipid metabolism

- ATP + Lipoate <=> PPi + Lipoyl-AMP in the cytosol_0. ATP:lipoate adenylyltransferase (EC 2.7.7.63), encoded by fig|287.6621.peg.5069.
Subsystem: Lipoic acid metabolism

- S-Adenosyl-L-methionine + 16-Methoxy-2,3-dihydro-3-hydroxytabersonine <=> S-Adenosyl-homocysteine + H+ + Deacetoxyvindoline in the cytosol_0. S Adenosyl L methionine 16 methoxy 2 3 dihydro 3 hydroxytabersonine N methyltransferase (EC 2.1.1.99), encoded by fig|287.6621.peg.3984 or fig|287.6621.peg.5542.
Subsystem: Indole alkaloid biosynthesis

- Ornithine <=> D-Ornithine in the cytosol_0. ornithine racemase (EC 5.1.1.10, 5.1.1.12, 5.1.1.9), encoded by fig|287.6621.peg.2140 or fig|287.6621.peg.6041 or fig|287.6621.peg.3842.
- L-Arginine <=> D-Arginine in the cytosol_0. arginine racemase (EC 5.1.1.9), encoded by fig|287.6621.peg.3842 or fig|287.6621.peg.2140 or fig|287.6621.peg.6041.
Subsystem: D-Arginine and D-ornithine metabolism

- 2 H+ + 2 O2- => O2 + H2O2 in the cytosol_0. Superoxide:superoxide oxidoreductase (EC 1.15.1.1), encoded by fig|287.6621.peg.5154 or fig|287.6621.peg.5258.
Subsystem: superoxide radicals degradation

- H2O + GTP => Formate + H+ + 7,8-Dihydroneopterin 3'-triphosphate in the cytosol_0. GTP 7,8-8,9-dihydrolase (EC 3.5.4.16), encoded by (fig|287.6621.peg.1690 or fig|287.6621.peg.3907) or fig|287.6621.peg.6409.
- 1-4-Dihydroxy-2-naphthoate + Farnesylfarnesylgeraniol => 2-Demethylmenaquinol 8 + CO2 + PPi in the cytosol_0. 1,4-dihydroxy-2-naphthoate octaprenyltransferase (EC 2.5.1.74), encoded by unknown gene.
Subsystem: superpathway of chorismate metabolism

- H2O + Choline sulfate => Sulfate + H+ + Choline in the cytosol_0. Choline sulfate sulfohydrolase (EC 3.1.6.6), encoded by fig|287.6621.peg.31.
Subsystem: choline-O-sulfate degradation

- L-Malate + Ubiquinone-8 => Oxaloacetate + Ubiquinol-8 in the cytosol_0. FAD dependent malate dehydrogenase (EC 1.1.5.4, 1.1.99.16), encoded by fig|287.6621.peg.1675 or fig|287.6621.peg.5449.
Subsystem: TCA cycle VII (acetate-producers)

- S-Adenosyl-L-methionine + Apigenin <=> S-Adenosyl-homocysteine + H+ + Acacetin in the cytosol_0. S Adenosyl L methionine 5 7 4 trihydroxyflavone 4 O methyltransferase (EC 2.1.1.75), encoded by fig|287.6621.peg.2674 or fig|287.6621.peg.6416.
Subsystem: Flavone and flavonol biosynthesis

- Isopentenyldiphosphate + Farnesyldiphosphate => PPi + H+ + trans,trans,cis-Geranylgeranyl diphosphate in the cytosol_0. Farnesyl diphosphate Isopentenyl diphosphate farnesyl cistransferase (EC 2.5.1.-), encoded by fig|287.6621.peg.1487.
Subsystem: rubber biosynthesis

- 3 H+ + ADP-L-glycero-D-manno-heptose + kdo2-lipid a => ADP + heptosyl-kdo2-lipidA in the cytosol_0. heptosyltransferase I (LPS core synthesis) (EC 2.4.-.-), encoded by unknown gene.
- ADP-L-glycero-D-manno-heptose + heptosyl-kdo2-lipidA <=> ADP + heptosyl-heptosyl-kdo2-lipidA in the cytosol_0. heptosyltransferase II (LPS core synthesis) (EC 2.-.-.-), encoded by fig|287.6621.peg.5841.
Subsystem: Lipid A-core biosynthesis (E. coli K-12)

- DMAPP + Leachianone G <=> PPi + H+ + Sophoraflavanone G in the cytosol_0. dimethylallyl-diphosphate:leachianone-G 2''-dimethylallyltransferase (EC 2.5.1.71), encoded by fig|287.6621.peg.5768.
Subsystem: sophoraflavanone G biosynthesis

- NADP + S-(Hydroxymethyl)glutathione <=> NADPH + H+ + S-Formylglutathione in the cytosol_0. S-(hydroxymethyl)glutathione:NADP+ oxidoreductase (EC 1.1.1.284), encoded by fig|287.6621.peg.1510 or fig|287.6621.peg.4887.
Subsystem: formaldehyde oxidation II (glutathione-dependent)

- CTP + N-Methylethanolamine phosphate <=> PPi + CDP-N-methylethanolamine in the cytosol_0. CTP:N-methylethanolamine-phosphate cytidylyltransferase (EC 2.7.7.57), encoded by fig|287.6621.peg.1506.
Subsystem: superpathway of phospholipid biosynthesis II (plants)

- ADP [cytosol_0] + Phosphate [cytosol_0] + 4 H+ [extracellular_0] <=> H2O [cytosol_0] + ATP [cytosol_0] + 3 H+ [cytosol_0]. F1 ATPase (EC 3.6.3.14, 7.1.2.2), encoded by unknown gene and fig|287.6621.peg.6484 and fig|287.6621.peg.6486 and fig|287.6621.peg.6488 and unknown gene and fig|287.6621.peg.6492 and unknown gene and fig|287.6621.peg.6485 and fig|287.6621.peg.6487.
Subsystem: ATP biosynthesis

- 3 H+ + 3 Malonyl-CoA + Cinnamoyl-CoA <=> 4 CoA + 4 CO2 + Pinosylvin in the cytosol_0. Malonyl-CoA:cinnamoyl-CoA malonyltransferase (cyclizing) (EC 2.3.1.146), encoded by fig|287.6621.peg.5445.
Subsystem: Stilbenoid, diarylheptanoid and gingerol biosynthesis

- NADP + 2'-Hydroxydihydrodaidzein <=> NADPH + H+ + 2'-Hydroxydaidzein in the cytosol_0. 2'-hydroxy-2,3-dihydrodaidzein:NADP+ 2-oxidoreductase (EC 1.3.1.51), encoded by fig|287.6621.peg.2251.
Subsystem: Isoflavonoid biosynthesis

- S-Adenosyl-L-methionine + UroporphyrinogenIII <=> S-Adenosyl-homocysteine + H+ + Precorrin 1 in the cytosol_0. S-adenosyl-L-methionine:uroporphyrinogen-III C-methyltransferase (EC 2.1.1.107), encoded by fig|287.6621.peg.2631 or fig|287.6621.peg.616 or fig|287.6621.peg.3798.
- S-Adenosyl-L-methionine + Precorrin 1 <=> S-Adenosyl-homocysteine + Precorrin 2 in the cytosol_0. S-adenosyl-L-methionine:precorrin-1 C-methyltransferase (EC 2.1.1.107), encoded by fig|287.6621.peg.2631 or fig|287.6621.peg.616 or fig|287.6621.peg.3798.
Subsystem: adenosylcobalamin biosynthesis II (aerobic)

- L-Alanine <=> D-Alanine in the cytosol_0. alanine racemase (EC 5.1.1.1), encoded by fig|287.6621.peg.6159 or fig|287.6621.peg.5753.
- 2 D-Alanine + ATP => ADP + Phosphate + H+ + Ala-Ala in the cytosol_0. D-AlanineD-Alanine ligase (ADP-forming) (EC 6.3.2.4), encoded by unknown gene.
Subsystem: D-Alanine metabolism

- NAD + Carnitine <=> NADH + H+ + 3-Dehydrocarnitine in the cytosol_0. Carnitine:NAD+ 3-oxidoreductase (EC 1.1.1.108), encoded by fig|287.6621.peg.6247.
Subsystem: L-carnitine degradation II

- O2 + 4-Methylcatechol <=> 2 H+ + 3-Methyl-cis,cis-muconate in the cytosol_0. 4-Methylcatechol:oxygen 1,2-oxidoreductase(decyclizing) (EC 1.13.11.1), encoded by fig|287.6621.peg.2862.
- NAD + (Hydroxymethylphenyl)succinyl-CoA <=> NADH + H+ + Benzoylsuccinyl-CoA in the cytosol_0. (3S)-3-Hydroxyacyl-CoA:NAD+ oxidoreductase (EC 1.1.1.35), encoded by fig|287.6621.peg.3954 or fig|287.6621.peg.2811 or fig|287.6621.peg.3842 or fig|287.6621.peg.2140 or fig|287.6621.peg.6041.
Subsystem: Toluene degradation

- D-Lactate + Ubiquinone-8 => Pyruvate + Ubiquinol-8 in the cytosol_0. D-lactate dehydrogenase (EC 1.1.-.-, 1.1.2.4, 1.1.5.-), encoded by fig|287.6621.peg.4766 or fig|287.6621.peg.2681.
Subsystem: superpathway of methylglyoxal degradation

- NADH + H+ + Ubiquinone-8 => NAD + Ubiquinol-8 in the cytosol_0. dihydronicotinamide adenine dinucleotide coenzyme Q reductase (EC 1.6.5.2, 1.6.5.3, 1.6.5.9), encoded by fig|287.6621.peg.5333 or fig|287.6621.peg.2536.
- Succinate + Ubiquinone-8 <=> Fumarate + Ubiquinol-8 in the cytosol_0. fumarate reductase complex ie FRD involved in anaerobic respiration repressed in aerobic respiration (EC 1.3.5.1, 1.3.99.1), encoded by fig|287.6621.peg.3999 or (fig|287.6621.peg.4000 and unknown genes and fig|287.6621.peg.4001) or (fig|287.6621.peg.3999 and fig|287.6621.peg.3998).
Subsystem: aerobic respiration I (cytochrome c)

- NAD + CoA + ACTN <=> NADH + Acetyl-CoA + H+ + Acetaldehyde in the cytosol_0. acetyl CoA acetoin O acetyltransferase (EC 2.3.1.190), encoded by unknown gene and fig|287.6621.peg.919 and fig|287.6621.peg.917 and fig|287.6621.peg.918.
Subsystem: acetoin degradation

- Carnitinyl-CoA <=> H2O + crotonobetainyl-CoA in the cytosol_0. Carnityl-CoA dehydratse (EC 4.2.1.-, 4.2.1.149), encoded by fig|287.6621.peg.5806.
Subsystem: L-carnitine degradation I

- H2O + ATP + Selenide <=> Phosphate + AMP + 2 H+ + Selenophosphate in the cytosol_0. ATP:selenide, water phosphotransferase (EC 2.7.9.3), encoded by fig|287.6621.peg.3940.
Subsystem: Selenocompound metabolism

- NADH + H+ + Chloral hydrate <=> H2O + NAD + Trichloroethanol in the cytosol_0. Trichloroethanol:NAD+ oxidoreductase (EC 1.1.1.1), encoded by fig|287.6621.peg.3310 or fig|287.6621.peg.4440 or fig|287.6621.peg.3471 or fig|287.6621.peg.3099 or fig|287.6621.peg.6039 or fig|287.6621.peg.6289.
Subsystem: Metabolism of xenobiotics by cytochrome P450

- CMP-N-acetylneuraminate + GM3 <=> CMP + H+ + GD3 in the cytosol_0. CMP N acetylneuraminate alpha N acetylneuraminyl 2 3 beta D galactoside alpha 2 8 N acetylneuraminyltransferase (EC 2.4.99.8), encoded by fig|287.6621.peg.1030.
Subsystem: Glycosphingolipid biosynthesis - ganglio series

- NADH + H+ + (2E)-Hexenoyl-CoA => NAD + Hexanoyl-CoA in the cytosol_0. trans 2 hexenoyl CoA reductase NAD (EC 1.3.1.44), encoded by fig|287.6621.peg.3043 or fig|287.6621.peg.2813.
Subsystem: pyruvate fermentation to hexanol (engineered)

- ATP + CoA + ocdca => PPi + AMP + H+ + strcoa in the cytosol_0. acyl coenzyme A ligase (EC 6.2.1.3), encoded by fig|287.6621.peg.1850 or fig|287.6621.peg.3965 or fig|287.6621.peg.1849 or fig|287.6621.peg.1246.
- ATP + CoA + Myristic acid => PPi + AMP + H+ + Myristoyl-CoA in the cytosol_0. acyl coenzyme A ligase (EC 6.2.1.3), encoded by fig|287.6621.peg.3965 or fig|287.6621.peg.1849 or fig|287.6621.peg.1246 or fig|287.6621.peg.1850.
Subsystem: long-chain fatty acid activation

- NADPH + H+ + N2-Acetyl-L-aminoadipyl-delta-phosphate => NADP + Phosphate + N2-Acetyl-L-aminoadipate semialdehyde in the cytosol_0. rxn04658 (EC 1.2.1.-), encoded by fig|287.6621.peg.2036.
Subsystem: L-lysine biosynthesis V

- FADH2 + Methacrylyl-CoA => FAD + H+ + Isobutyryl-CoA in the cytosol_0. isobutyryl CoA dehydrogenase (EC 1.3.8.-), encoded by fig|287.6621.peg.4998.
Subsystem: L-valine degradation I

- Farnesyldiphosphate <=> PPi + H+ + alpha-Farnesene in the cytosol_0. 2E 6E farnesyl diphosphate lyase 3E 6E alpha farnesene forming (EC 4.2.3.46), encoded by fig|287.6621.peg.3900.
Subsystem: Sesquiterpenoid and triterpenoid biosynthesis

- H2O + Biuret <=> NH3 + Allophanate in the cytosol_0. biuret amidohydrolase (EC 3.5.1.84), encoded by fig|287.6621.peg.4466 or fig|287.6621.peg.19.
Subsystem: Atrazine degradation

- NAD + CoA + 2-Oxoglutarate <=> NADH + CO2 + Succinyl-CoA in the cytosol_0. 2 Oxoglutarate dehydrogenase complex (EC 1.2.1.M9, 1.2.4.2, 1.8.1.4), encoded by fig|287.6621.peg.3997 or fig|287.6621.peg.3995 or fig|287.6621.peg.3996 or fig|287.6621.peg.6154.
Subsystem: superpathway of cytosolic glycolysis (plants), pyruvate dehydrogenase and TCA cycle

- PRPP + 5-FU <=> PPi + 5-Fluorouridine monophosphate in the cytosol_0. 5 fluorouridine monophosphate diphosphate phospho alpha D ribosyl transferase (EC 2.4.2.10), encoded by fig|287.6621.peg.2045.
- H2O + H+ + 5'-Deoxy-5-fluorocytidine <=> NH3 + Doxifluridine in the cytosol_0. 5'-deoxy-5-fluorocytidine aminohydrolase (EC 3.5.4.5), encoded by fig|287.6621.peg.3777.
Subsystem: Drug metabolism - other enzymes

- H2O + Acrylamide => NH3 + Acrylate in the cytosol_0. AMID5 (EC 3.5.1.4), encoded by fig|287.6621.peg.1779 or fig|287.6621.peg.1312 or fig|287.6621.peg.1541.
Subsystem: Styrene degradation

- dTDP-4-amino-4,6-dideoxy-D-glucose <=> NH3 + dTDP-3-oxo-4,6-dideoxy-D-glucose in the cytosol_0. dTDP-4-amino-4,6-dideoxy-D-glucose ammonia-lyase(dTDP-3-oxo-4,6-dideoxy-D-glucose-forming) (EC 4.3.1.-), encoded by fig|287.6621.peg.1243 or fig|287.6621.peg.5730.
Subsystem: Polyketide sugar unit biosynthesis

- HCN + Mercaptopyruvate <=> Pyruvate + H+ + Thiocyanate in the cytosol_0. 3-mercaptopyruvate:cyanide sulfurtransferase (EC 2.8.1.2), encoded by fig|287.6621.peg.604.
Subsystem: L-cysteine degradation III

- NADP + D-glucose-6-phosphate <=> NADPH + H+ + 6-phospho-D-glucono-1-5-lactone in the cytosol_0. D glucose 6 phosphate NADP 1 oxidoreductase (EC 1.1.1.363, 1.1.1.49), encoded by fig|287.6621.peg.1976 or fig|287.6621.peg.6302.
Subsystem: pentose phosphate pathway (oxidative branch) I

- ATP + CoA + Propionate <=> PPi + AMP + H+ + Propionyl-CoA in the cytosol_0. Propanoate:CoA ligase (AMP-forming) (EC 6.2.1.1, 6.2.1.17), encoded by fig|287.6621.peg.1574.
Subsystem: beta-alanine biosynthesis II

- 3 S-Adenosyl-L-methionine <=> 4 H+ + 3 5-Methylthioadenosine + Nicotianamine in the cytosol_0. S adenosyl L methionine S adenosyl L methionine 3 amino 3 carboxypropyltransferase (EC 2.5.1.43), encoded by fig|287.6621.peg.2517.
Subsystem: 2'-deoxymugineic acid phytosiderophore biosynthesis

- D-Ribulose5-phosphate => D-Arabinose5-phosphate in the cytosol_0. D arabinose 5 phosphate aldose ketose isomerase (EC 5.3.1.13), encoded by unknown gene.
Subsystem: superpathway of (Kdo)2-lipid A biosynthesis

- L-Aspartate4-semialdehyde + Pyruvate => Dihydrodipicolinate + H+ + 2 H2O in the cytosol_0. L Aspartate 4 semialdehyde hydro lyase adding pyruvate and cyclizing (EC 4.2.1.52), encoded by unknown gene.
Subsystem: L-lysine biosynthesis I

- 2-Aceto-2-hydroxybutanoate + H+ + NADPH => NADP + 2,3-Dihydroxy-3-methylvalerate in the cytosol_0. ketol-acid reductoisomerase (2-Acetolactate) (EC 1.1.1.86), encoded by unknown gene.
Subsystem: superpathway of branched chain amino acid biosynthesis